Cardiolipin Biosynthesis CL(a-13:0/a-25:0/i-21:0/i-14:0) (SMP0045212, PW046116)

Organism: Homo sapiens
Category: Disease

Summary
Cardiolipin (CL) is an important component of the inner mitochondrial membrane where it constitutes about 20% of the total lipid composition. It is essential for the optimal function of numerous enzymes that are involved in mitochondrial energy metabolism. (Wikipedia) Cardiolipin biosynthesis occurs mainly in the mitochondria, but there also exists an alternative synthesis route for CDP-diacylglycerol that takes place in the endoplasmic reticulum. This second route may supplement this pathway. All membrane-localized enzymes are coloured dark green in the image. First, dihydroxyacetone phosphate (or glycerone phosphate) from glycolysis is used by the cytosolic enzyme glycerol-3-phosphate dehydrogenase [NAD(+)] to synthesize sn-glycerol 3-phosphate. Second, the mitochondrial outer membrane enzyme glycerol-3-phosphate acyltransferase esterifies an acyl-group to the sn-1 position of sn-glycerol 3-phosphate to form 1-acyl-sn-glycerol 3-phosphate (lysophosphatidic acid or LPA). Third, the enzyme 1-acyl-sn-glycerol-3-phosphate acyltransferase converts LPA into phosphatidic acid (PA or 1,2-diacyl-sn-glycerol 3-phosphate) by esterifying an acyl-group to the sn-2 position of the glycerol backbone. PA is then transferred to the inner mitochondrial membrane to continue cardiolipin synthesis. Fourth, magnesium-dependent phosphatidate cytidylyltransferase catalyzes the conversion of PA into CDP-diacylglycerol. Fifth, CDP-diacylglycerol--glycerol-3-phosphate 3-phosphatidyltransferase synthesizes phosphatidylglycerophosphate (PGP). Sixth, phosphatidylglycerophosphatase and protein-tyrosine phosphatase dephosphorylates PGP to form phosphatidylglycerol (PG). Last, cardiolipin synthase catalyzes the synthesis of cardiolipin by transferring a phosphatidyl group from a second CDP-diacylglycerol to PG. It requires a divalent metal cation cofactor. Newly synthesized cardiolipins undergo remodeling, a process carried out by the enzyme tafazzin. A mutated tafazzin gene disrupts this post-synthetic remodeling and causes Barth syndrome (BTHS), an X-linked human disease (PMID: 16973164). BTHS patients seem to lack acyl specificity and consequently, many potential cardiolipin species can exist (PMID: 16226238).

Proteins
Phosphatidate cytidylyltransferase 2 (CDS2, O95674); Cardiolipin synthase (CRLS1, Q9UJA2); CDP-diacylglycerol--glycerol-3-phosphate 3-phosphatidyltransferase, mitochondrial (PGS1, Q32NB8); Glycerol-3-phosphate acyltransferase 1, mitochondrial (GPAM, Q9HCL2); Glycerol-3-phosphate dehydrogenase [NAD(+)], cytoplasmic (GPD1, P21695); Phosphatidylglycerophosphatase and protein-tyrosine phosphatase 1 (PTPMT1, Q8WUK0); 1-acyl-sn-glycerol-3-phosphate acyltransferase epsilon (AGPAT5, Q9NUQ2)

Metabolites
Anteisopentacosanoyl-CoA; Anteisotridecanoyl-CoA; CDP-DG(a-13:0/a-25:0); CDP-DG(i-21:0/i-14:0); CL(a-13:0/a-25:0/i-21:0/i-14:0); Coenzyme A; Cytidine monophosphate; Cytidine triphosphate; Dihydroxyacetone phosphate; Glycerol 3-phosphate; Hydrogen Ion; LPA(a-13:0/0:0); NAD; NADH; PA(a-13:0/a-25:0); PG(a-13:0/a-25:0); PGP(a-13:0/a-25:0); Phosphate; Pyrophosphate; Water

Reactions
1. NADH + Dihydroxyacetone phosphate + Hydrogen Ion => NAD + Glycerol 3-phosphate; catalysed by Glycerol-3-phosphate dehydrogenase [NAD(+)], cytoplasmic (GPD1)
2. Anteisotridecanoyl-CoA + Glycerol 3-phosphate => Coenzyme A + LPA(a-13:0/0:0); catalysed by Glycerol-3-phosphate acyltransferase 1, mitochondrial (GPAM)
3. Anteisopentacosanoyl-CoA + LPA(a-13:0/0:0) => Coenzyme A + PA(a-13:0/a-25:0); catalysed by 1-acyl-sn-glycerol-3-phosphate acyltransferase epsilon (AGPAT5)
4. Cytidine triphosphate + PA(a-13:0/a-25:0) => CDP-DG(a-13:0/a-25:0) + Pyrophosphate; catalysed by Phosphatidate cytidylyltransferase 2 (CDS2); EC 2.7.7.41
5. CDP-DG(a-13:0/a-25:0) + Glycerol 3-phosphate => PGP(a-13:0/a-25:0) + Cytidine monophosphate; catalysed by CDP-diacylglycerol--glycerol-3-phosphate 3-phosphatidyltransferase, mitochondrial (PGS1); EC 2.7.8.5
6. PGP(a-13:0/a-25:0) + Water => PG(a-13:0/a-25:0) + Phosphate; catalysed by Phosphatidylglycerophosphatase and protein-tyrosine phosphatase 1 (PTPMT1)
7. CDP-DG(i-21:0/i-14:0) + PG(a-13:0/a-25:0) => Cytidine monophosphate + CL(a-13:0/a-25:0/i-21:0/i-14:0); catalysed by Cardiolipin synthase (CRLS1)

Linked pathways
Glycolysis via Dihydroxyacetone phosphate

References
PMID 16678169, PMID 21173190, PMID 22409430, PMID 18238778, PMID 16460752, PMID 24549054, PMID 7772607, PMID 14702039, PMID 17974005